Nitrogen metabolism in an organism or community that the file does not name
Subsystem of bin_19 (hariszaf/microbetag), a genome-scale metabolic model of an organism or community that the file does not name. It holds 9 reactions and 7 genes.
The model file names no subsystems; reactions are grouped by the subsystem or pathway that their identifiers have in BiGG, VMH, KEGG or MetaCyc, so a group may be only a fragment of its pathway.

1. Agmatine deaminase (AGMDA), EC 3.5.3.12
   Agmatine + H2O -> N-Carbamoylputrescine + Ammonium  (cytosol)
   Genes: bin_19_peg_3036

2. N-carbamoylputrescine amidohydrolase (CBPAH)
   N-Carbamoylputrescine + 2 H2O + H+ -> Bicarbonate + Ammonium + Putrescine  (cytosol)
   Genes: bin_19_peg_1087

3. Glycine cleavage system, cytosol (GLYCL_2), EC 1.4.4.2, 1.8.1.4, 2.1.2.10
   CO2 + 5,10-Methylenetetrahydrofolate + Nicotinamide adenine dinucleotide - reduced + Ammonium -> Glycine + Nicotinamide adenine dinucleotide + 5,6,7,8-Tetrahydrofolate  (cytosol)
   Genes: bin_19_peg_1855

4. Nitrous oxide reductase (nadh) (N2OR), EC 1.7.99.6
   H+ + Nitrous oxide + Nicotinamide adenine dinucleotide - reduced -> H2O + Nitrogen + Nicotinamide adenine dinucleotide  (cytosol)
   Genes: bin_19_peg_15

5. Nitric oxide dioxygenase (NODOx), EC 1.14.12.17
   Nicotinamide adenine dinucleotide - reduced + 2 Nitric oxide + 2 O2 -> H+ + Nicotinamide adenine dinucleotide + 2 Nitrate  (cytosol)
   Genes: bin_19_peg_3216

6. Nitric oxide dioxygenase (NODOy), EC 1.14.12.17
   Nicotinamide adenine dinucleotide phosphate - reduced + 2 Nitric oxide + 2 O2 -> H+ + Nicotinamide adenine dinucleotide phosphate + 2 Nitrate  (cytosol)
   Genes: bin_19_peg_3216

7. Nitrite Reductase (NADPH) (NTRIR2y), EC 1.7.1.4
   5 H+ + 3 Nicotinamide adenine dinucleotide phosphate - reduced + Nitrite -> 2 H2O + 3 Nicotinamide adenine dinucleotide phosphate + Ammonium  (cytosol)
   Genes: bin_19_peg_2684

8. Nitrite Reductase (Ubiquinole-8, periplasm) (NTRIR3pp)
   2 H+ [periplasm] + Nitrite [periplasm] + 3 Ubiquinol-8 [cytosol] -> 2 H2O [periplasm] + Ammonium [periplasm] + 3 Ubiquinone-8 [cytosol]

9. Nitrite Reductase (Menaquinole-8, periplasm) (NTRIR4pp)
   2 H+ [periplasm] + 3 Menaquinol 8 [cytosol] + Nitrite [periplasm] -> 2 H2O [periplasm] + 3 Menaquinone 8 [cytosol] + Ammonium [periplasm]
   Genes: bin_19_peg_2361